One subsystem of KBase model GCF_000195275.1, a genome-scale metabolic model of Treponema succinifaciens DSM 2489: 11 reactions and 17 genes.
The model file names no subsystems; reactions are grouped by the subsystem or pathway that their identifiers have in BiGG, VMH, KEGG or MetaCyc, so a group may be only a fragment of its pathway.

1. L-Aspartic acid:oxygen oxidoreductase (deaminating), EC 1.4.3.16, 1.4.3.2
   H2O + O2 + L-Aspartate => NH3 + H2O2 + Oxaloacetate  (cytosol)
   Genes: TRESU_RS06770
   KEGG R00357

2. L-Aspartate:2-oxoglutarate aminotransferase, EC 2.6.1.1
   2-Oxoglutarate + L-Aspartate <=> L-Glutamate + Oxaloacetate  (cytosol)
   Genes: TRESU_RS12915 and TRESU_RS06930 and TRESU_RS11900
   KEGG R00355

3. L-glutamine:D-fructose-6-phosphate isomerase (deaminating), EC 2.6.1.16
   L-Glutamine + D-fructose-6-phosphate <=> L-Glutamate + D-Glucosamine phosphate  (cytosol)
   Genes: glmS
   KEGG R00768

4. L-Glutamate:ammonia ligase (ADP-forming), EC 6.3.1.2
   ATP + NH3 + L-Glutamate => ADP + Phosphate + L-Glutamine + H+  (cytosol)
   Genes: TRESU_RS01100 or TRESU_RS01095
   KEGG R00253

5. L-aspartate:L-glutamine amido-ligase (AMP-forming), EC 6.3.5.4
   H2O + ATP + L-Aspartate + L-Glutamine => PPi + AMP + L-Glutamate + 2 H+ + L-Asparagine  (cytosol)
   Genes: asnB
   KEGG R00578

6. L-Glutamate:NADP+ oxidoreductase (deaminating), EC 1.4.1.3, 1.4.1.4
   H2O + NADP + L-Glutamate <=> NADPH + NH3 + 2-Oxoglutarate + H+  (cytosol)
   Genes: gdhA
   KEGG R00248

7. L-Glutamate:NADP+ oxidoreductase (transaminating), EC 1.4.1.13
   NADP + 2 L-Glutamate <=> NADPH + 2-Oxoglutarate + L-Glutamine + H+  (cytosol)
   Genes: TRESU_RS09405 and gltB and TRESU_RS01720 and gltA
   KEGG R00114

8. L-Glutamine amidohydrolase, EC 3.5.1.2, 3.5.1.38, 6.3.5.4
   H2O + L-Glutamine => NH3 + L-Glutamate  (cytosol)
   Genes: TRESU_RS09170
   KEGG R00256

9. L-Aspartate:ammonia ligase (AMP-forming), EC 6.3.1.1, 6.3.5.4
   ATP + NH3 + L-Aspartate => PPi + AMP + 2 H+ + L-Asparagine  (cytosol)
   Genes: asnA
   KEGG R00483

10. L-Citrulline:L-aspartate ligase (AMP-forming), EC 6.3.4.5
   ATP + L-Aspartate + Citrulline <=> PPi + AMP + 2 H+ + L-Argininosuccinate  (cytosol)
   Genes: TRESU_RS04910
   KEGG R01954

11. 2-(Nomega-L-arginino)succinate arginine-lyase (fumarate-forming), EC 4.3.2.1
   L-Argininosuccinate <=> L-Arginine + Fumarate  (cytosol)
   Genes: argH
   KEGG R01086

Subsystem: Alanine, aspartate and glutamate metabolism